Polyketide sugar unit biosynthesis in Lactiplantibacillus plantarum WCFS1
Subsystem of model_Lplantarum_diamond_auto (BioSystemsUM/merlinv4_paper), a genome-scale metabolic model of Lactiplantibacillus plantarum WCFS1. It holds 4 reactions and 4 genes.

1. dTDP-L-rhamnose + NADP+ <=> dTDP-4-dehydro-beta-L-rhamnose + NADPH + H+, EC 1.1.1.133
   NADP+ + dTDP-L-rhamnose ⇌ H+ + NADPH + dTDP-4-dehydro-beta-L-rhamnose  (inside)
   Genes: lp_1190

2. dTDP-4-oxo-6-deoxy-D-glucose <=> dTDP-4-dehydro-beta-L-rhamnose, EC 5.1.3.13
   dTDP-4-oxo-6-deoxy-D-glucose ⇌ dTDP-4-dehydro-beta-L-rhamnose  (inside)
   Genes: lp_1188

3. dTTP + D-Glucose 1-phosphate <=> Diphosphate + dTDP-glucose, EC 2.7.7.24
   D-Glucose 1-phosphate + dTTP ⇌ Diphosphate + dTDP-glucose  (inside)
   Genes: lp_1186

4. dTDP-glucose <=> dTDP-4-oxo-6-deoxy-D-glucose + H2O, EC 4.2.1.46
   dTDP-glucose ⇌ H2O + dTDP-4-oxo-6-deoxy-D-glucose  (inside)
   Genes: lp_1189

Genes: lp_1189, lp_1190, lp_1188, lp_1186